A KEGG organism pathway
Organism: Nocardioides rotundus (Prokaryotes > Bacteria > Actinomycetota > Nocardioides)
Projected from a reference pathway through KEGG orthologs, so not all of it need apply to this organism.
Only part of this genome's gene assignments is listed here. (part 2 of 2)

Reaction sequence 13 (genes listed for only part of it)
6) New starting compound: Dimethylbenzimidazole => N1-(5-Phospho-alpha-D-ribosyl)-5,6-dimethylbenzimidazole. Reaction R04148.
7) N1-(5-Phospho-alpha-D-ribosyl)-5,6-dimethylbenzimidazole => alpha-Ribazole. Reaction R04594.
8) Adenosine-GDP-cobinamide + alpha-Ribazole => Cobamide coenzyme. Cobamide coenzyme + GMP <=> Adenosine-GDP-cobinamide + alpha-Ribazole (R05223, EC 2.7.8.26). Catalysed by adenosylcobinamide-GDP ribazoletransferase: cobS (K8W59_00410).

Reaction sequence 14
1) L-Glutamine => Carbamoyl phosphate. 2 ATP + L-Glutamine + HCO3- + H2O <=> 2 ADP + Orthophosphate + L-Glutamate + Carbamoyl phosphate (R00575, EC 6.3.5.5). Catalysed by carbamoyl-phosphate synthase large subunit: carB (K8W59_07610); carbamoyl-phosphate synthase small subunit: carA (K8W59_07605).
2) Carbamoyl phosphate => N-Carbamoyl-L-aspartate. Carbamoyl phosphate + L-Aspartate <=> Orthophosphate + N-Carbamoyl-L-aspartate (R01397, EC 2.1.3.2). Catalysed by aspartate carbamoyltransferase catalytic subunit: K8W59_07580.
3) N-Carbamoyl-L-aspartate => (S)-Dihydroorotate. (S)-Dihydroorotate + H2O <=> N-Carbamoyl-L-aspartate (R01993, EC 3.5.2.3). Catalysed by dihydroorotase: K8W59_07585.
4) (S)-Dihydroorotate => Orotate. (S)-Dihydroorotate + Quinone <=> Orotate + Hydroquinone (R01868, EC 1.3.5.2). Catalysed by dihydroorotate dehydrogenase: K8W59_07615. Alternatively: (S)-Dihydroorotate + NAD+ <=> Orotate + H+ + NADH (R01869, EC 1.3.1.14). Catalysed by dihydroorotate dehydrogenase (NAD+) catalytic subunit: K8W59_07625.
5) Orotate + 5-Phospho-alpha-D-ribose 1-diphosphate => Orotidine 5'-phosphate. Orotidine 5'-phosphate + Diphosphate <=> Orotate + 5-Phospho-alpha-D-ribose 1-diphosphate (R01870, EC 2.4.2.10). Catalysed by orotate phosphoribosyltransferase: pyrE (K8W59_15965).
6) Orotidine 5'-phosphate => UMP. Orotidine 5'-phosphate <=> UMP + CO2 (R00965, EC 4.1.1.23). Catalysed by orotidine-5'-phosphate decarboxylase: pyrF (K8W59_07630).

Reaction sequence 15 (genes listed for only part of it)
1) Chorismate <=> Isochorismate (R01717, EC 5.4.4.2). Catalysed by menaquinone-specific isochorismate synthase: K8W59_01675.
2) Isochorismate => 2-Succinyl-5-enolpyruvyl-6-hydroxy-3-cyclohexene-1-carboxylate. Isochorismate + 2-Oxoglutarate <=> 2-Succinyl-5-enolpyruvyl-6-hydroxy-3-cyclohexene-1-carboxylate + CO2 (R08165, EC 2.2.1.9). Catalysed by 2-succinyl-5-enolpyruvyl-6-hydroxy-3-cyclohexene-1-carboxylate synthase: menD (K8W59_16370).
3) 2-Succinyl-5-enolpyruvyl-6-hydroxy-3-cyclohexene-1-carboxylate => (1R,6R)-6-Hydroxy-2-succinylcyclohexa-2,4-diene-1-carboxylate. Reaction R08166.
4) (1R,6R)-6-Hydroxy-2-succinylcyclohexa-2,4-diene-1-carboxylate => 2-Succinylbenzoate. 2-Succinylbenzoate + H2O <=> (1R,6R)-6-Hydroxy-2-succinylcyclohexa-2,4-diene-1-carboxylate (R04031, EC 4.2.1.113). Catalysed by o-succinylbenzoate synthase: K8W59_16375.
5) 2-Succinylbenzoate => 2-Succinylbenzoyl-CoA. ATP + 2-Succinylbenzoate + CoA <=> AMP + Diphosphate + 2-Succinylbenzoyl-CoA (R04030, EC 6.2.1.26). Catalysed by o-succinylbenzoate---CoA ligase: K8W59_16380.
6) 2-Succinylbenzoyl-CoA => 1,4-Dihydroxy-2-naphthoyl-CoA. 2-Succinylbenzoyl-CoA <=> 1,4-Dihydroxy-2-naphthoyl-CoA + H2O (R07263, EC 4.1.3.36). Catalysed by naphthoate synthase: K8W59_17835.
7) 1,4-Dihydroxy-2-naphthoyl-CoA => 1,4-Dihydroxy-2-naphthoate. Reaction R07262.
8) 1,4-Dihydroxy-2-naphthoate + all-trans-Polyprenyl diphosphate => Demethylmenaquinol. all-trans-Polyprenyl diphosphate + 1,4-Dihydroxy-2-naphthoate <=> Demethylmenaquinol + Diphosphate + CO2 (R10757, EC 2.5.1.74). Catalysed by 1,4-dihydroxy-2-naphthoate polyprenyltransferase: K8W59_16385.
9) Demethylmenaquinol => Menaquinol. Demethylmenaquinol + S-Adenosyl-L-methionine <=> Menaquinol + S-Adenosyl-L-homocysteine (R09736, EC 2.1.1.163). Catalysed by demethylmenaquinone methyltransferase / 2-methoxy-6-polyprenyl-1,4-benzoquinol methylase: K8W59_01685.

Reaction sequence 16 (genes listed for only part of it)
1) Sulfur-carrier protein => Adenylyl-[sulfur-carrier protein]. Reaction R07459.
2) Adenylyl-[sulfur-carrier protein] => Thiocarboxy-[sulfur-carrier protein]. Reaction R07461.
3) New starting compound: Glycine => Iminoglycine. Glycine + Oxygen <=> Iminoglycine + Hydrogen peroxide (R07463, EC 1.4.3.19). Catalysed by glycine oxidase: K8W59_03860.
4) 1-Deoxy-D-xylulose 5-phosphate + Iminoglycine + Thiocarboxy-[sulfur-carrier protein] => 2-[(2R,5Z)-2-Carboxy-4-methylthiazol-5(2H)-ylidene]ethyl phosphate. 1-Deoxy-D-xylulose 5-phosphate + Iminoglycine + Thiocarboxy-[sulfur-carrier protein] <=> 2-[(2R,5Z)-2-Carboxy-4-methylthiazol-5(2H)-ylidene]ethyl phosphate + Sulfur-carrier protein + 2 H2O (R10247, EC 2.8.1.10). Catalysed by thiazole synthase: K8W59_03870.
5) 2-[(2R,5Z)-2-Carboxy-4-methylthiazol-5(2H)-ylidene]ethyl phosphate => 2-(2-Carboxy-4-methylthiazol-5-yl)ethyl phosphate. Reaction R09977.
6) New starting compound: Aminoimidazole ribotide => 4-Amino-2-methyl-5-(phosphooxymethyl)pyrimidine. Aminoimidazole ribotide + S-Adenosyl-L-methionine <=> 4-Amino-2-methyl-5-(phosphooxymethyl)pyrimidine + 5'-Deoxyadenosine + L-Methionine + Formate + CO (R03472, EC 4.1.99.17). Catalysed by phosphomethylpyrimidine synthase: thiC (K8W59_03885).
7) 4-Amino-2-methyl-5-(phosphooxymethyl)pyrimidine => 4-Amino-5-hydroxymethyl-2-methylpyrimidine diphosphate. ATP + 4-Amino-2-methyl-5-(phosphooxymethyl)pyrimidine <=> ADP + 4-Amino-5-hydroxymethyl-2-methylpyrimidine diphosphate (R04509, EC 2.7.4.7). Catalysed by hydroxymethylpyrimidine/phosphomethylpyrimidine kinase: thiD (K8W59_03880).
8) 4-Amino-5-hydroxymethyl-2-methylpyrimidine diphosphate + 2-(2-Carboxy-4-methylthiazol-5-yl)ethyl phosphate => Thiamin monophosphate. 4-Amino-5-hydroxymethyl-2-methylpyrimidine diphosphate + 2-(2-Carboxy-4-methylthiazol-5-yl)ethyl phosphate <=> Thiamin monophosphate + Diphosphate + CO2 (R10712, EC 2.5.1.3). Catalysed by thiamine-phosphate pyrophosphorylase: K8W59_03855, K8W59_03875.
9) Thiamin monophosphate => Thiamin diphosphate. ATP + Thiamin monophosphate <=> ADP + Thiamin diphosphate (R00617, EC 2.7.4.16). Catalysed by thiamine-monophosphate kinase: K8W59_13675.

Reaction sequence 17 (genes listed for only part of it)
1) L-Tryptophan => L-Formylkynurenine. L-Tryptophan + Oxygen <=> L-Formylkynurenine (R00678, EC 1.13.11.11). Catalysed by tryptophan 2,3-dioxygenase: K8W59_09680.
2) L-Formylkynurenine => L-Kynurenine. Reaction R01959.
3) L-Kynurenine => 3-Hydroxy-L-kynurenine. Reaction R01960.
4) 3-Hydroxy-L-kynurenine => 3-Hydroxyanthranilate. 3-Hydroxy-L-kynurenine + H2O <=> 3-Hydroxyanthranilate + L-Alanine (R02668, EC 3.7.1.3). Catalysed by kynureninase: K8W59_13990.
5) 3-Hydroxyanthranilate => 2-Amino-3-carboxymuconate semialdehyde. Reaction R02665.
6) 2-Amino-3-carboxymuconate semialdehyde => Quinolinate. Quinolinate + H2O <=> 2-Amino-3-carboxymuconate semialdehyde (R04293). Non-enzymatic.
7) Quinolinate => Nicotinate D-ribonucleotide. Reaction R03348 (nadC), as in step 3 of reaction sequence 6.
8) Nicotinate D-ribonucleotide => Deamino-NAD+. Reaction R03005 (nadD), as in step 4 of reaction sequence 6.
9) Deamino-NAD+ => NAD+. Reaction R00257 (K8W59_06420), as in step 5 of reaction sequence 6.

Reaction sequence 18 (genes listed for only part of it)
1) L-Valine <=> 3-Methyl-2-oxobutanoic acid. L-Valine + 2-Oxoglutarate <=> 3-Methyl-2-oxobutanoic acid + L-Glutamate (R01214, EC 2.6.1.42). Catalysed by branched-chain amino acid aminotransferase: K8W59_07285, K8W59_07570, K8W59_13915.
2) 3-Methyl-2-oxobutanoic acid => 2-Dehydropantoate. 5,10-Methylenetetrahydrofolate + 3-Methyl-2-oxobutanoic acid + H2O <=> Tetrahydrofolate + 2-Dehydropantoate (R01226, EC 2.1.2.11). Catalysed by 3-methyl-2-oxobutanoate hydroxymethyltransferase: panB (K8W59_06410).
3) 2-Dehydropantoate => (R)-Pantoate. Reaction R02472.
4) New starting compound: L-Aspartate => beta-Alanine. L-Aspartate <=> beta-Alanine + CO2 (R00489, EC 4.1.1.11). Catalysed by aspartate 1-decarboxylase: K8W59_16640.
5) (R)-Pantoate + beta-Alanine => Pantothenate. ATP + (R)-Pantoate + beta-Alanine <=> AMP + Diphosphate + Pantothenate (R02473, EC 6.3.2.1). Catalysed by pantoate--beta-alanine ligase: panC (K8W59_16645).

Reaction sequence 19 (genes listed for only part of it)
1) GTP => (8S)-3',8-Cyclo-7,8-dihydroguanosine 5'-triphosphate. GTP + S-Adenosyl-L-methionine + Reduced acceptor <=> (8S)-3',8-Cyclo-7,8-dihydroguanosine 5'-triphosphate + 5'-Deoxyadenosine + L-Methionine + Acceptor (R09394, EC 4.1.99.22). Catalysed by GTP 3',8-cyclase: moaA (K8W59_09235).
2) (8S)-3',8-Cyclo-7,8-dihydroguanosine 5'-triphosphate => Precursor Z. (8S)-3',8-Cyclo-7,8-dihydroguanosine 5'-triphosphate + H2O <=> Precursor Z + Diphosphate (R11372, EC 4.6.1.17). Catalysed by cyclic pyranopterin monophosphate synthase: moaC (K8W59_02345).
3) Precursor Z => Molybdopterin. Precursor Z + 2 Thiocarboxy-[sulfur-carrier protein] <=> Molybdopterin + 2 Sulfur-carrier protein (R09395, EC 2.8.1.12). Catalysed by molybdopterin synthase catalytic subunit: K8W59_11875.
4) Molybdopterin => Adenylated molybdopterin. Reaction R09726.
5) Adenylated molybdopterin => Molybdoenzyme molybdenum cofactor. Adenylated molybdopterin + Molybdate <=> Molybdoenzyme molybdenum cofactor + AMP + H2O (R09735, EC 2.10.1.1). Catalysed by molybdopterin molybdotransferase: K8W59_02340.

Further reactions
- Cobalt-sirohydrochlorin => Cobalt-factor III. Cobalt-sirohydrochlorin + S-Adenosyl-L-methionine <=> Cobalt-factor III + S-Adenosyl-L-homocysteine (R05808, EC 2.1.1.151). Catalysed by precorrin-2 C20-methyltransferase / precorrin-3B C17-methyltransferase: K8W59_16045.
- Cobalt-precorrin 4 => Cobalt-precorrin 5A. Cobalt-precorrin 4 + S-Adenosyl-L-methionine <=> Cobalt-precorrin 5A + S-Adenosyl-L-homocysteine (R05810, EC 2.1.1.271). Catalysed by precorrin-4/cobalt-precorrin-4 C11-methyltransferase: cobM.
- Cobalt-precorrin 6 => Cobalt-dihydro-precorrin 6. Cobalt-precorrin 6 + NADH + H+ <=> Cobalt-dihydro-precorrin 6 + NAD+ (R05812, EC 1.3.1.106). Catalysed by precorrin-6A/cobalt-precorrin-6A reductase: K8W59_16120.
- Cobalt-dihydro-precorrin 6 => Cobalt-precorrin 7. Cobalt-dihydro-precorrin 6 + S-Adenosyl-L-methionine <=> Cobalt-precorrin 7 + S-Adenosyl-L-homocysteine + CO2 (R07774, EC 2.1.1.196). Catalysed by precorrin-6B C5,15-methyltransferase / cobalt-precorrin-6B C5,C15-methyltransferase: cbiE.
- Cobalt-precorrin 7 => Cobalt-precorrin 8. Cobalt-precorrin 7 + S-Adenosyl-L-methionine <=> Cobalt-precorrin 8 + S-Adenosyl-L-homocysteine (R07775, EC 2.1.1.289). Catalysed by precorrin-6B C5,15-methyltransferase / cobalt-precorrin-6B C5,C15-methyltransferase: cbiE.
- Cobalt-precorrin 8 <=> Cobyrinate (R05814, EC 5.4.99.60). Catalysed by precorrin-8X/cobalt-precorrin-8 methylmutase: K8W59_16040.
- Cobyrinate => Cob(II)yrinate a,c diamide. Cobyrinate + 2 L-Glutamine + 2 ATP + 2 H2O <=> Cob(II)yrinate a,c diamide + 2 L-Glutamate + 2 ADP + 2 Orthophosphate (R05815, EC 6.3.5.11). Catalysed by cobyrinic acid a,c-diamide synthase: K8W59_16115.
- Malonyl-[acp] methyl ester => 3-Ketoglutaryl-[acp] methyl ester. Malonyl-[acp] methyl ester + Malonyl-[acyl-carrier protein] <=> 3-Ketoglutaryl-[acp] methyl ester + CO2 + Acyl-carrier protein (R10115, EC 2.3.1.179). Catalysed by 3-oxoacyl-[acyl-carrier-protein] synthase II: fabF (K8W59_06265).
- 3-Ketoglutaryl-[acp] methyl ester => 3-Hydroxyglutaryl-[acp] methyl ester. 3-Ketoglutaryl-[acp] methyl ester + NADPH + H+ <=> 3-Hydroxyglutaryl-[acp] methyl ester + NADP+ (R10116, EC 1.1.1.100). Catalysed by 3-oxoacyl-[acyl-carrier protein] reductase: K8W59_02740, K8W59_08280, K8W59_09215, K8W59_09245, K8W59_09705, K8W59_14910.
- Glutaryl-[acp] methyl ester => 3-Ketopimeloyl-[acp] methyl ester. Glutaryl-[acp] methyl ester + Malonyl-[acyl-carrier protein] <=> 3-Ketopimeloyl-[acp] methyl ester + CO2 + Acyl-carrier protein (R10119, EC 2.3.1.179). Catalysed by 3-oxoacyl-[acyl-carrier-protein] synthase II: fabF.
- 3-Ketopimeloyl-[acp] methyl ester => 3-Hydroxypimeloyl-[acp] methyl ester. 3-Ketopimeloyl-[acp] methyl ester + NADPH + H+ <=> 3-Hydroxypimeloyl-[acp] methyl ester + NADP+ (R10120, EC 1.1.1.100). Catalysed by 3-oxoacyl-[acyl-carrier protein] reductase: K8W59_02740, K8W59_08280, K8W59_09215, K8W59_09245, K8W59_09705, K8W59_14910.
- 2-Methoxy-6-all-trans-polyprenyl-1,4-benzoquinol => 5-Methoxy-2-methyl-3-(all-trans-polyprenyl)benzene-1,4-diol. S-Adenosyl-L-methionine + 2-Methoxy-6-all-trans-polyprenyl-1,4-benzoquinol <=> S-Adenosyl-L-homocysteine + 5-Methoxy-2-methyl-3-(all-trans-polyprenyl)benzene-1,4-diol (R09737, EC 2.1.1.201). Catalysed by demethylmenaquinone methyltransferase / 2-methoxy-6-polyprenyl-1,4-benzoquinol methylase: K8W59_01685.
- D-Fructose 6-phosphate => D-Mannose 6-phosphate. D-Mannose 6-phosphate <=> D-Fructose 6-phosphate (R00772, EC 5.3.1.8). Catalysed by mannose-6-phosphate isomerase: manA (K8W59_15520).
- D-Glucose 1-phosphate => UDP-glucose. UTP + D-Glucose 1-phosphate <=> Diphosphate + UDP-glucose (R00289, EC 2.7.7.9). Catalysed by UTP--glucose-1-phosphate uridylyltransferase: K8W59_02335.
- UDP-glucose => UDP-glucuronate. UDP-glucose + H2O + 2 NAD+ <=> UDP-glucuronate + 2 NADH + 2 H+ (R00286, EC 1.1.1.22). Catalysed by UDPglucose 6-dehydrogenase: K8W59_00630.
- 2-Oxo-3-hydroxy-4-phosphobutanoate <=> O-Phospho-4-hydroxy-L-threonine. O-Phospho-4-hydroxy-L-threonine + 2-Oxoglutarate <=> 2-Oxo-3-hydroxy-4-phosphobutanoate + L-Glutamate (R05085, EC 2.6.1.52). Catalysed by phosphoserine aminotransferase: serC (K8W59_02190).
- Pyridoxine phosphate => Pyridoxal phosphate. Pyridoxine phosphate + Oxygen <=> Hydrogen peroxide + Pyridoxal phosphate (R00278, EC 1.4.3.5). Catalysed by pyridoxamine 5'-phosphate oxidase: pdxH (K8W59_02210).
- (2S)-2-Phospholactate => (2S)-Lactyl-2-diphospho-5'-guanosine. (2S)-2-Phospholactate + GTP <=> (2S)-Lactyl-2-diphospho-5'-guanosine + Diphosphate (R09397, EC 2.7.7.68). Catalysed by 2-phospho-L-lactate/phosphoenolpyruvate guanylyltransferase: cofC (K8W59_13710).
- (2S)-Lactyl-2-diphospho-5'-guanosine + 7,8-Didemethyl-8-hydroxy-5-deazariboflavin => Coenzyme F420-0. 7,8-Didemethyl-8-hydroxy-5-deazariboflavin + (2S)-Lactyl-2-diphospho-5'-guanosine <=> Coenzyme F420-0 + GMP (R09398, EC 2.7.8.28). Catalysed by LPPG:FO 2-phospho-L-lactate transferase: cofD (K8W59_12195).
- 6-Amino-6-deoxyfutalosine => Futalosine. 6-Amino-6-deoxyfutalosine + H2O <=> Futalosine + Ammonia (R10695, EC 3.5.4.40). Catalysed by aminodeoxyfutalosine deaminase: K8W59_14645.
- (2R)-O-Phospho-3-sulfolactate => (2R)-3-Sulfolactate. (2R)-O-Phospho-3-sulfolactate + H2O <=> (2R)-3-Sulfolactate + Orthophosphate (R05789, EC 3.1.3.71). Catalysed by 2-phosphosulfolactate phosphatase: K8W59_00355.
- D-Ribose 5-phosphate + D-Glyceraldehyde 3-phosphate + L-Glutamine => Pyridoxal phosphate. D-Ribose 5-phosphate + D-Glyceraldehyde 3-phosphate + L-Glutamine <=> Pyridoxal phosphate + L-Glutamate + 3 H2O + Orthophosphate (R10089, EC 4.3.3.6). Catalysed by pyridoxal 5'-phosphate synthase pdxS subunit: pdxS (K8W59_07365); pyridoxal 5'-phosphate synthase pdxT subunit: pdxT (K8W59_07395).
- Heme => Heme O. Heme + H2O + trans,trans-Farnesyl diphosphate <=> Heme O + Diphosphate (R07411, EC 2.5.1.141). Catalysed by heme o synthase: K8W59_09415.
- Heme O => Heme A. Heme O + H2O + 2 Acceptor <=> Heme A + 2 Reduced acceptor (R07412, EC 1.17.99.9). Catalysed by heme a synthase: K8W59_09410.
- GTP => 7,8-Dihydroneopterin 3'-triphosphate. GTP + H2O <=> 7,8-Dihydroneopterin 3'-triphosphate + Formate (R00424, EC 3.5.4.16). Catalysed by GTP cyclohydrolase IA: folE.
- 4-Methyl-5-(2-phosphooxyethyl)thiazole + 4-Amino-5-hydroxymethyl-2-methylpyrimidine diphosphate => Thiamin monophosphate. 4-Amino-5-hydroxymethyl-2-methylpyrimidine diphosphate + 4-Methyl-5-(2-phosphooxyethyl)thiazole <=> Diphosphate + Thiamin monophosphate (R03223, EC 2.5.1.3). Catalysed by thiamine-phosphate pyrophosphorylase: K8W59_03855, K8W59_03875.
- NAD+ => NADP+. ATP + NAD+ <=> ADP + NADP+ (R00104, EC 2.7.1.23). Catalysed by NAD+ kinase: K8W59_07960.
- Dihydrofolate <=> Folate. Dihydrofolate + NAD+ <=> Folate + NADH + H+ (R02235, EC 1.5.1.3). Catalysed by dihydrofolate reductase: K8W59_06960.
- Folate => Tetrahydrofolate. Tetrahydrofolate + 2 NAD+ <=> Folate + 2 NADH + 2 H+ (R00937, EC 1.5.1.3). Catalysed by dihydrofolate reductase: K8W59_06960.
- Tetrahydrofolate <=> THF-L-glutamate. ATP + Tetrahydrofolate + L-Glutamate <=> ADP + Orthophosphate + THF-L-glutamate (R00942, EC 6.3.2.17). Catalysed by dihydrofolate synthase / folylpolyglutamate synthase: K8W59_14285.
- Folate => Tetrahydrofolate. Tetrahydrofolate + 2 NADP+ <=> Folate + 2 NADPH + 2 H+ (R00940, EC 1.5.1.3). Catalysed by dihydrofolate reductase: K8W59_06960.
- Dihydrofolate <=> Folate. Dihydrofolate + NADP+ <=> Folate + NADPH + H+ (R02236, EC 1.5.1.3). Catalysed by dihydrofolate reductase: K8W59_06960.
- 4-Amino-5-hydroxymethyl-2-methylpyrimidine => 4-Amino-2-methyl-5-(phosphooxymethyl)pyrimidine. ATP + 4-Amino-5-hydroxymethyl-2-methylpyrimidine <=> ADP + 4-Amino-2-methyl-5-(phosphooxymethyl)pyrimidine (R03471, EC 2.7.1.49). Catalysed by hydroxymethylpyrimidine/phosphomethylpyrimidine kinase: thiD.
- Enzyme N6-(dihydrolipoyl)lysine <=> Enzyme N6-(lipoyl)lysine. Enzyme N6-(dihydrolipoyl)lysine + NAD+ <=> Enzyme N6-(lipoyl)lysine + NADH + H+ (R07618, EC 1.8.1.4). Catalysed by dihydrolipoyl dehydrogenase: lpdA (K8W59_06920), lpdA (K8W59_12475).
- Pyridoxal <=> Pyridoxal phosphate. ATP + Pyridoxal <=> ADP + Pyridoxal phosphate (R00174, EC 2.7.1.35). Catalysed by pyridoxine kinase: pdxY (K8W59_04500).
- L-Methionine => S-Adenosyl-L-methionine. Orthophosphate + Diphosphate + S-Adenosyl-L-methionine <=> ATP + L-Methionine + H2O (R00177, EC 2.5.1.6). Catalysed by S-adenosylmethionine synthetase: metK (K8W59_07660).
- Nicotinamide => Nicotinate. Nicotinamide + H2O <=> Nicotinate + Ammonia (R01268, EC 3.5.1.19). Catalysed by nicotinamidase/pyrazinamidase: K8W59_14850.
- Nicotinate => Nicotinate D-ribonucleotide. Nicotinate D-ribonucleotide + Diphosphate + ADP + Orthophosphate <=> Nicotinate + 5-Phospho-alpha-D-ribose 1-diphosphate + ATP + H2O + H+ (R01724, EC 6.3.4.21). Catalysed by nicotinate phosphoribosyltransferase: K8W59_14845.
- Cob(I)alamin => Cobamide coenzyme. ATP + Cob(I)alamin <=> Triphosphate + Cobamide coenzyme (R01492, EC 2.5.1.17). Catalysed by cob(I)alamin adenosyltransferase: K8W59_11265; cob(I)alamin adenosyltransferase: cobO.
- Pyridoxine <=> Pyridoxine phosphate. ATP + Pyridoxine <=> ADP + Pyridoxine phosphate (R01909, EC 2.7.1.35). Catalysed by pyridoxine kinase: pdxY.
- 3-(4-Hydroxyphenyl)pyruvate => Homogentisate. 3-(4-Hydroxyphenyl)pyruvate + Oxygen <=> Homogentisate + CO2 (R02521, EC 1.13.11.27). Catalysed by 4-hydroxyphenylpyruvate dioxygenase: hppD (K8W59_14865).
- L-Cysteine => [Enzyme]-S-sulfanylcysteine. [Enzyme]-cysteine + L-Cysteine <=> [Enzyme]-S-sulfanylcysteine + L-Alanine (R07460, EC 2.8.1.7). Catalysed by cysteine desulfurase: K8W59_05455, K8W59_14115.
- Reduced FMN => Dimethylbenzimidazole. Reduced FMN + Oxygen <=> Dimethylbenzimidazole + D-Erythrose 4-phosphate + H2O (R09083, EC 1.13.11.79). Catalysed by 5,6-dimethylbenzimidazole synthase: bluB (K8W59_16030).
- 7,8-Dihydrobiopterin => Tetrahydrobiopterin. Tetrahydrobiopterin + NADP+ <=> 7,8-Dihydrobiopterin + NADPH + H+ (R11765, EC 1.5.1.3). Catalysed by dihydrofolate reductase: K8W59_06960.
- THF-polyglutamate <=> THF-polyglutamate. ATP + THF-polyglutamate(n) + L-Glutamate <=> ADP + Orthophosphate + THF-polyglutamate(n+1) (R04241, EC 6.3.2.17). Catalysed by dihydrofolate synthase / folylpolyglutamate synthase: K8W59_14285.

Name of this pathway: Biosynthesis of cofactors - Nocardioides rotundus
KEGG pathway nro01240

Modules complete in this genome
- Tetrahydrofolate biosynthesis, GTP => THF (M00126)
- Adenine ribonucleotide biosynthesis, IMP => ADP,ATP (M00049)
- Pyrimidine ribonucleotide biosynthesis, UMP => UDP/UTP,CDP/CTP (M00052)
- C1-unit interconversion, prokaryotes (M00140)
- NAD biosynthesis, aspartate => quinolinate => NAD (M00115)
- Coenzyme A biosynthesis, pantothenate => CoA (M00120)
- Siroheme biosynthesis, glutamyl-tRNA => siroheme (M00846)
- Lipoic acid biosynthesis, plants and bacteria, octanoyl-ACP => dihydrolipoyl-E2/H (M00881)
- Heme biosynthesis, bacteria, glutamyl-tRNA => coproporphyrin III => heme (M00926)
- Cobalamin biosynthesis, aerobic, uroporphyrinogen III => precorrin 2 => cobyrinate a,c-diamide (M00925)
- Pyridoxal phosphate biosynthesis, R5P + glyceraldehyde-3P + glutamine => pyridoxal-P (M00916)
